One subsystem of AGORA 1.03 Blautia producta DSM 2950, a genome-scale metabolic model of Blautia producta DSM 2950: 55 reactions and 48 genes.

1. Adenylate Kinase, EC 2.7.4.3
   AMP + ATP ⇌ 2 ADP  (cytosol)
   Genes: g.29565.CDS.3608

2. Adenylosuccinate Synthase, EC 6.3.4.4
   L-aspartate(1-) + GTP + IMP → N6-(1,2-Dicarboxyethyl)-AMP + GDP + 2 H+ + phosphate  (cytosol)
   Genes: g.29565.CDS.2430

3. 3, 5-Bisphosphate Nucleotidase, EC 3.1.3.7, 3.1.3.97
   H2O + adenosine 3,5-bismonophosphate(4-) → AMP + phosphate  (cytosol)

4. ATPcytidine 5-Phosphotransferase, EC 2.7.1.213, 2.7.1.48
   ATP + Cytidine → ADP + CMP + H+  (cytosol)
   Genes: g.29565.CDS.3891

5. cytidine kinase (GTP), EC 2.7.1.213, 2.7.1.48
   Cytidine + GTP → CMP + GDP + H+  (cytosol)
   Genes: g.29565.CDS.3891

6. Cytidylate Kinase (CMP), EC 2.7.4.14, 2.7.4.25
   ATP + CMP ⇌ ADP + CDP  (cytosol)
   Genes: g.29565.CDS.1650 or g.29565.CDS.5526 or g.29565.CDS.1919 or g.29565.CDS.2694 or g.29565.CDS.5033 or g.29565.CDS.3810 or g.29565.CDS.2085

7. Nucleoside-Diphosphate Kinase (ATP:CDP), EC 2.7.4.6
   ATP + CDP ⇌ ADP + CTP  (cytosol)

8. dCTP deaminase, EC 3.5.4.13
   CTP + H2O + H+ → Ammonium + UTP  (cytosol)
   Genes: g.29565.CDS.5107

9. CTP Synthase (NH3), EC 6.3.4.2
   ATP + Ammonium + UTP → ADP + CTP + 2 H+ + phosphate  (cytosol)
   Genes: g.29565.CDS.1209

10. ribonucleoside-triphosphate reductase (CTP), EC 1.17.4.2
   CTP + Reduced thioredoxin → dCTP + H2O + Oxidized thioredoxin  (cytosol)
   Genes: g.29565.CDS.5328 or g.29565.CDS.5538

11. dCTP deaminase, EC 3.5.4.13
   dCTP + H2O + H+ → dUTP + Ammonium  (cytosol)
   Genes: g.29565.CDS.5107

12. Nucleoside-Diphosphate Kinase (ATP:dUDP), EC 2.7.4.6
   ATP + dUDP ⇌ ADP + dUTP  (cytosol)

13. Nucleoside-Diphosphate Kinase (ATP:dCDP), EC 2.7.4.6
   ATP + dCDP ⇌ ADP + dCTP  (cytosol)

14. UTPcytidine 5-phosphotransferase
   Cytidine + UTP → CMP + H+ + UDP  (cytosol)
   Genes: g.29565.CDS.3891

15. Nucleoside-Diphosphate Kinase (ATP:UDP), EC 2.7.4.6
   ATP + UDP ⇌ ADP + UTP  (cytosol)

16. ribonucleoside-triphosphate reductase (UTP), EC 1.17.4.2
   Reduced thioredoxin + UTP → dUTP + H2O + Oxidized thioredoxin  (cytosol)
   Genes: g.29565.CDS.5328 or g.29565.CDS.5538

17. Ribonucleoside-Diphosphate Reductase (CDP), EC 1.17.4.1
   CDP + Reduced thioredoxin → dCDP + H2O + Oxidized thioredoxin  (cytosol)
   Genes: g.29565.CDS.3959 or g.29565.CDS.3899

18. Cytidylate Kinase (dCMP), EC 2.7.4.13, 2.7.4.14, 2.7.4.25
   ATP + dCMP ⇌ ADP + dCDP  (cytosol)
   Genes: g.29565.CDS.1650 or g.29565.CDS.5526 or g.29565.CDS.1919 or g.29565.CDS.2694 or g.29565.CDS.5033 or g.29565.CDS.3810 or g.29565.CDS.2085

19. Deoxyguanylate Kinase (dGMP:ATP), EC 2.7.4.12, 2.7.4.13, 2.7.4.8
   ATP + dGMP ⇌ ADP + dGDP  (cytosol)
   Genes: g.29565.CDS.2861 or g.29565.CDS.2914 or g.29565.CDS.4790

20. Nucleoside-Diphosphate Kinase (ATP:dGDP), EC 2.7.4.6
   ATP + dGDP ⇌ ADP + dGTP  (cytosol)

21. Nucleoside triphosphate tripolyhydrolase, EC 3.1.5.1
   dGTP + H2O → Deoxyguanosine + triphosphate(5-)  (cytosol)
   Genes: g.29565.CDS.3343

22. adenylate kinase (Inorganic triphosphate), EC 2.7.4.3
   AMP + triphosphate(5-) ⇌ ADP + Diphosphate  (cytosol)
   Genes: g.29565.CDS.3608

23. Deoxyuridine Phosphorylase, EC 2.4.2.1, 2.4.2.2, 2.4.2.3
   Deoxyuridine + phosphate ⇌ 2-Deoxy-D-ribose 1-phosphate + uracil  (cytosol)
   Genes: g.29565.CDS.1405 or g.29565.CDS.5118

24. IMP Dehydrogenase, EC 1.1.1.205
   H2O + IMP + NAD+ → H+ + NADH + Xanthosine 5-phosphate  (cytosol)
   Genes: g.29565.CDS.4874 or g.29565.CDS.810 or g.29565.CDS.2400

25. GMP Synthase, EC 6.3.5.2
   ATP + L-glutamine + H2O + Xanthosine 5-phosphate → AMP + L-glutamate(1-) + GMP + 2 H+ + Diphosphate  (cytosol)
   Genes: g.29565.CDS.5648 or g.29565.CDS.5409 or g.29565.CDS.5650

26. Guanylate Kinase (GMP:ATP), EC 2.7.4.8
   ATP + GMP ⇌ ADP + GDP  (cytosol)
   Genes: g.29565.CDS.2861 or g.29565.CDS.2914 or g.29565.CDS.4790

27. guanylate kinase (GMPdATP), EC 2.7.4.8
   dATP + GMP ⇌ dADP + GDP  (cytosol)
   Genes: g.29565.CDS.2861 or g.29565.CDS.2914 or g.29565.CDS.4790

28. Nucleoside-Diphosphate Kinase (ATP:dADP), EC 2.7.4.6
   ATP + dADP ⇌ ADP + dATP  (cytosol)

29. ATP:AMP Phosphotransferase Ec:2.7.4.11
   ATP + dAMP(2-) ⇌ ADP + dADP  (cytosol)
   Genes: g.29565.CDS.3608

30. 5-Nucleotidase (GMP), EC 3.1.3.5
   GMP + H2O → Guanosine + phosphate  (cytosol)
   Genes: g.29565.CDS.3865 or g.29565.CDS.5867

31. Guanosine ribohydrolase, EC 3.2.2.1, 3.2.2.8
   Guanosine + H2O → Guanine + D-ribose  (cytosol)
   Genes: g.29565.CDS.863 or g.29565.CDS.917

32. 5-Nucleotidase (XMP), EC 3.1.3.5
   H2O + Xanthosine 5-phosphate → phosphate + xanthosine  (cytosol)
   Genes: g.29565.CDS.3865 or g.29565.CDS.5867

33. Purine-Nucleoside Phosphorylase (Xanthosine), EC 2.4.2.-, 2.4.2.1
   phosphate + xanthosine ⇌ alpha-D-Ribose 1-phosphate + Xanthine  (cytosol)
   Genes: g.29565.CDS.1405 or g.29565.CDS.5118

34. Purine-Nucleoside Phosphorylase (Adenosine), EC 2.4.2.1
   Adenosine + phosphate ⇌ Adenine + alpha-D-Ribose 1-phosphate  (cytosol)
   Genes: g.29565.CDS.1405 or g.29565.CDS.5118

35. adenine deaminase, EC 3.5.4.2
   Adenine + H2O + H+ → Hypoxanthine + Ammonium  (cytosol)
   Genes: g.29565.CDS.683 or g.29565.CDS.1057

36. hypoxanthine dehydrogenase, EC 1.17.1.4
   H2O + Hypoxanthine + NAD+ → H+ + NADH + Xanthine  (cytosol)
   Genes: (g.29565.CDS.4279 or g.29565.CDS.853) or (g.29565.CDS.4016 or g.29565.CDS.5291 or g.29565.CDS.4561 or g.29565.CDS.5772 or g.29565.CDS.613) or (g.29565.CDS.5187 or g.29565.CDS.5291 or g.29565.CDS.194 or g.29565.CDS.4106)

37. Xanthosine hydrolase, EC 3.2.2.1
   H2O + xanthosine → D-ribose + Xanthine  (cytosol)
   Genes: g.29565.CDS.863 or g.29565.CDS.917

38. Inosine hydrolase, EC 3.2.2.1, 3.2.2.2, 3.2.2.8
   H2O + Inosine → Hypoxanthine + D-ribose  (cytosol)
   Genes: g.29565.CDS.863 or g.29565.CDS.917

39. Nucleoside-Diphosphate Kinase (ATP:GDP), EC 2.7.4.6
   ATP + GDP ⇌ ADP + GTP  (cytosol)

40. 5-Nucleotidase (dAMP), EC 3.1.3.5, 3.1.3.89
   dAMP(2-) + H2O → 2-deoxyadenosine + phosphate  (cytosol)
   Genes: g.29565.CDS.3865 or g.29565.CDS.5867

41. Deoxyadenosine Deaminase, EC 3.5.4.4
   2-deoxyadenosine + H2O + H+ → Deoxyinosine + Ammonium  (cytosol)
   Genes: g.29565.CDS.1558 or g.29565.CDS.5458

42. 5-Nucleotidase (AMP), EC 3.1.3.5
   AMP + H2O → Adenosine + phosphate  (cytosol)
   Genes: g.29565.CDS.3865 or g.29565.CDS.5867

43. 5-Nucleotidase (dGMP), EC 3.1.3.5, 3.1.3.89
   dGMP + H2O → Deoxyguanosine + phosphate  (cytosol)
   Genes: g.29565.CDS.3865 or g.29565.CDS.5867

44. Ribonucleoside-Diphosphate Reductase (ADP), EC 1.17.4.1
   ADP + Reduced thioredoxin → dADP + H2O + Oxidized thioredoxin  (cytosol)
   Genes: g.29565.CDS.3959 or g.29565.CDS.3899

45. Ribonucleoside-Diphosphate Reductase (GDP), EC 1.17.4.1
   GDP + Reduced thioredoxin → dGDP + H2O + Oxidized thioredoxin  (cytosol)
   Genes: g.29565.CDS.3959 or g.29565.CDS.3899

46. Ribonucleoside-Diphosphate Reductase (UDP), EC 1.17.4.1
   Reduced thioredoxin + UDP → dUDP + H2O + Oxidized thioredoxin  (cytosol)
   Genes: g.29565.CDS.3959 or g.29565.CDS.3899

47. ATP:dUMP Phosphotransferase
   ATP + dUMP ⇌ ADP + dUDP  (cytosol)
   Genes: g.29565.CDS.4695

48. ribonucleoside-triphosphate reductase (ATP), EC 1.17.4.2
   ATP + Reduced thioredoxin → dATP + H2O + Oxidized thioredoxin  (cytosol)
   Genes: g.29565.CDS.5328 or g.29565.CDS.5538

49. ribonucleoside-triphosphate reductase (GTP), EC 1.17.4.2
   GTP + Reduced thioredoxin → dGTP + H2O + Oxidized thioredoxin  (cytosol)
   Genes: g.29565.CDS.5328 or g.29565.CDS.5538

50. Thymidylate Synthase, EC 2.1.1.45
   dUMP + 5,10-Methylenetetrahydrofolate → 7,8-Dihydrofolate + dTMP  (cytosol)
   Genes: g.29565.CDS.483

51. DTMP Kinase, EC 2.7.4.12, 2.7.4.13, 2.7.4.9
   ATP + dTMP → ADP + dTDP  (cytosol)

52. Nucleoside-Diphosphate Kinase (ATP:dTDP), EC 2.7.4.6
   ATP + dTDP ⇌ ADP + dTTP  (cytosol)

53. UMP Kinase, EC 2.7.4.14, 2.7.4.22, 2.7.4.4
   ATP + UMP ⇌ ADP + UDP  (cytosol)
   Genes: g.29565.CDS.4695

54. ITPcytidine 5-phosphotransferase
   Cytidine + ITP(3-) → CMP + H+ + IDP(3-)  (cytosol)
   Genes: g.29565.CDS.1650 or g.29565.CDS.5526 or g.29565.CDS.1919 or g.29565.CDS.2694 or g.29565.CDS.5033 or g.29565.CDS.3810 or g.29565.CDS.2085

55. Nucleoside-Diphosphate Kinase (ATP:IDP), EC 2.7.4.6
   ATP + IDP(3-) ⇌ ADP + ITP(3-)  (cytosol)

Genes: g.29565.CDS.683, g.29565.CDS.1057, g.29565.CDS.3608, g.29565.CDS.2430, g.29565.CDS.1209, g.29565.CDS.3891, g.29565.CDS.1650, g.29565.CDS.5526, g.29565.CDS.1919, g.29565.CDS.2694, g.29565.CDS.5033, g.29565.CDS.3810, g.29565.CDS.2085, g.29565.CDS.1558, g.29565.CDS.5458, g.29565.CDS.5107, g.29565.CDS.2861, g.29565.CDS.2914, g.29565.CDS.4790, g.29565.CDS.1405, g.29565.CDS.5118, g.29565.CDS.5648, g.29565.CDS.5409, g.29565.CDS.5650, g.29565.CDS.863, g.29565.CDS.917, g.29565.CDS.4279, g.29565.CDS.853, g.29565.CDS.4016, g.29565.CDS.5291, g.29565.CDS.4561, g.29565.CDS.5772, g.29565.CDS.613, g.29565.CDS.5187, g.29565.CDS.194, g.29565.CDS.4106, g.29565.CDS.4874, g.29565.CDS.810, g.29565.CDS.2400, g.29565.CDS.3865, g.29565.CDS.5867, g.29565.CDS.3343, g.29565.CDS.3959, g.29565.CDS.3899, g.29565.CDS.5328, g.29565.CDS.5538, g.29565.CDS.483, g.29565.CDS.4695

Subsystem: Nucleotide interconversion